Starch and sucrose metabolism in an organism or community that the file does not name
Subsystem of SRR9221997.asm1 (Gibbons-Lab/2021_microbiome_course_data), a genome-scale metabolic model of an organism or community that the file does not name. It holds 14 reactions and 9 genes.
The model file names no subsystems; reactions are grouped by the subsystem or pathway that their identifiers have in BiGG, VMH, KEGG or MetaCyc, so a group may be only a fragment of its pathway.

reaction | equation | compartment | EC | gene rule | PMID
6PHBG_2 | Cellobiose 6 phosphate C12H21O14P + H2O => D-Glucose 6-phosphate + D-Glucose + 2 H+ | cytosol | - | k141_169_1 | -
MAL6PG: Maltose 6  phosphate glucosidase | H2O + Maltose 6'-phosphate <=> D-Glucose 6-phosphate + D-Glucose | cytosol | 3.2.1.122 | k141_169_1 | -
BGLA: Beta-glucosidase | Cellobiose + H2O <=> 2 D-Glucose | cytosol | 3.2.1.21, 3.2.1.74 | k141_169_1 | -
FFSD_2 | H2O + Sucrose 6-phosphate => Beta-D-fructose + D-Glucose 6-phosphate | cytosol | - | k141_170_5 | -
GLCS3_1: Glycogen synthase  ADPGlc   4 units | 4 ADPglucose => 4 ADP + Glycogen 4 units linear glucan + 4 H+ | cytosol | - | k141_56_16 | -
GLBRAN3: 1 4 alpha glucan branching enzyme  glyg4n   bglyg4n | Glycogen 4 units linear glucan => Branching glycogen 4 units | cytosol | - | k141_56_13 | -
GLCP4: Glycogen phosphorylase  4 units | Branching glycogen 4 units + 4 Phosphate => 4 D-Glucose 1-phosphate | cytosol | - | k141_56_17 | -
GLCP3: Glycogen phosphorylase  4 units | Glycogen 4 units linear glucan + 4 Phosphate => 4 D-Glucose 1-phosphate | cytosol | - | k141_56_17 | -
MAK: RXN-12960 | ATP + Maltose <=> ADP + H+ + Alpha-maltose 1-phosphate | cytosol | - | k141_161_6 | -
MALTT: Maltosyltransferase  4 units specific | 2 Alpha-maltose 1-phosphate => Glycogen 4 units linear glucan + 2 Phosphate | cytosol | - | - | -
MALT: Alpha glucosidase | H2O + Maltose => 2 D-Glucose | cytosol | 3.2.1.20 | k141_161_6 | -
MPL: Maltose phosphorylase | Maltose + Phosphate => Beta D Glucose 1 phosphate + D-Glucose | cytosol | 2.4.1.8 | k141_17_8 | -
PGMT_2 | Beta D Glucose 1 phosphate => D-Glucose 6-phosphate | cytosol | - | k141_17_9 | -
PEPA: MNXR86162 | Maltose + Phosphate => H2O + Maltose 6'-phosphate | cytosol | - | k141_102_3 | -

Genes: k141_169_1, k141_170_5, k141_56_13, k141_56_17, k141_56_16, k141_161_6, k141_17_8, k141_102_3, k141_17_9